AGORA2 Cutibacterium acnes J165: Phenylpropanoid biosynthesis
Organism: Cutibacterium acnes J165
4 reactions and 2 genes.

- Coniferaldehyde + H2O + NADP+ <=> Ferulate + 2 H+ + NADPH in the cytosol. Coniferyl aldehyde:NADP oxidoreductase, encoded by HMPREF9207_RS00300 or WP_002518715.1.
- Coniferaldehyde + H2O + NAD+ <=> Ferulate + 2 H+ + NADH in the cytosol. Coniferyl aldehyde:NAD oxidoreductase, encoded by WP_002518715.1 or HMPREF9207_RS00300.
- H2O + NADP+ + Sinapaldehyde <=> 2 H+ + NADPH + Sinapate in the cytosol. sinapoyl aldehyde:NADP oxidoreductase, encoded by WP_002518715.1 or HMPREF9207_RS00300.
- H2O + NAD+ + Sinapaldehyde <=> 2 H+ + NADH + Sinapate in the cytosol. sinapoyl aldehyde:NAD oxidoreductase, encoded by HMPREF9207_RS00300 or WP_002518715.1.